Mergem of  translated to metanetx (mergem v1.1.0) (natJimenez/eukaryo_methods): xyloglucan degradation II (exoglucanase)
Organism: an organism or community that the file does not name
5 reactions and 6 genes.

- XLXG xyloglucan oligosaccharide + H2O → XXXG xyloglucan oligosaccharide + D-galactopyranose in the cytosol. xyloglucan XLXG oligosaccharide β-galactosidase, encoded by gp_EGV__NINE____EIGHT____NINE____SEVEN____EIGHT______FOUR____SIX______ONE__ or gp_EGV__NINE____TWO____NINE____FOUR____FIVE______FOUR____SIX______ONE__ or gp_EGW__ZERO____SEVEN____FOUR____ONE____TWO______FOUR____SIX______ONE__ or gp_EGW__ZERO____FOUR____SEVEN____ZERO____EIGHT______FOUR____SIX______ONE__ or gp_EGV__NINE____EIGHT____TWO____ZERO____SEVEN______FOUR____SIX______ONE__.
- XXFG xyloglucan oligosaccharide + H2O → XXLG xyloglucan oligosaccharide + L-fucopyranose in the cytosol. XXFG α fucosidase, encoded by gp_EGW__ZERO____FOUR____SEVEN____SEVEN____FIVE______FOUR____SIX______ONE__.
- XXLG xyloglucan oligosaccharide + H2O → XXXG xyloglucan oligosaccharide + D-galactopyranose in the cytosol. xyloglucan XXLG oligosaccharide β-galactosidase, encoded by gp_EGV__NINE____EIGHT____NINE____SEVEN____EIGHT______FOUR____SIX______ONE__ or gp_EGV__NINE____TWO____NINE____FOUR____FIVE______FOUR____SIX______ONE__ or gp_EGW__ZERO____SEVEN____FOUR____ONE____TWO______FOUR____SIX______ONE__ or gp_EGW__ZERO____FOUR____SEVEN____ZERO____EIGHT______FOUR____SIX______ONE__ or gp_EGV__NINE____EIGHT____TWO____ZERO____SEVEN______FOUR____SIX______ONE__.
- XLFG xyloglucan oligosaccharide + H2O → XLLG xyloglucan oligosaccharide + L-fucopyranose in the cytosol. XLFG α fucosidase, encoded by gp_EGW__ZERO____FOUR____SEVEN____SEVEN____FIVE______FOUR____SIX______ONE__.
- XLLG xyloglucan oligosaccharide + 2 H2O → XXXG xyloglucan oligosaccharide + 2 D-galactopyranose in the cytosol. xyloglucan XLLG oligosaccharide β-galactosidase, encoded by gp_EGV__NINE____EIGHT____NINE____SEVEN____EIGHT______FOUR____SIX______ONE__ or gp_EGV__NINE____TWO____NINE____FOUR____FIVE______FOUR____SIX______ONE__ or gp_EGW__ZERO____SEVEN____FOUR____ONE____TWO______FOUR____SIX______ONE__ or gp_EGW__ZERO____FOUR____SEVEN____ZERO____EIGHT______FOUR____SIX______ONE__ or gp_EGV__NINE____EIGHT____TWO____ZERO____SEVEN______FOUR____SIX______ONE__.